Cysteine metabolism in an organism or community that the file does not name
Subsystem of test (arendma/Crekapp), a genome-scale metabolic model of an organism or community that the file does not name. It holds 69 reactions and 20 genes.

- H2O + L-Cystine -> Ammonium + Pyruvate + Thiocysteine in the chloroplast. cystathionine beta-lyase, cystine (EC 4.4.1.8), encoded by A0A2K3CUB3.
- H+ + Hydrogen sulfide + Ammonium + Pyruvate -> L-Cysteine + H2O in the chloroplast. cystathionine beta-lyase (EC 4.4.1.8), encoded by A0A2K3CUB3.
- L-Cysteine + O2 -> pmet_CYSDO in the chloroplast. cysteine dioxygenase (arm), encoded by A0A2K3DWK5 or A8IE68.
- pmet_CYSDO [chloroplast] + 7.716e-05 prot_A0A2K3DWK5 [cytosol] -> 3-Sulfino-L-alanine [chloroplast] + H+ [chloroplast]. cysteine dioxygenase (No1), encoded by A0A2K3DWK5.
- 3-Sulfino-L-alanine + 2-Oxoglutarate -> pmet_AATG in the chloroplast. aspartate aminotransferase, glutamate forming (arm), encoded by A8I263 or A8J129 or A0A2K3E3U1.
- 1.2801e-06 prot_A8I263 [cytosol] + pmet_AATG [chloroplast] -> 3-Sulfinopyruvate [chloroplast] + L-Glutamate [chloroplast]. aspartate aminotransferase, glutamate forming (No1), encoded by A8I263.
- L-Glutamate + Mercaptopyruvate -> pmet_CYSAT in the chloroplast. aspartate aminotransferase, cysteine forming, mitochondria (arm), encoded by A8I263 or A8J129 or A0A2K3DMH6.
- 4.1459e-07 prot_A8I263 [cytosol] + pmet_CYSAT [chloroplast] -> 2-Oxoglutarate [chloroplast] + L-Cysteine [chloroplast]. aspartate aminotransferase, cysteine forming, mitochondria (No1), encoded by A8I263.
- 2-Oxoglutarate + L-Cysteate -> pmet_AATC in the chloroplast. aspartate aminotransferase, cysteate forming (arm), encoded by A8I263 or A8J129 or A0A2K3E3U1.
- 1.2801e-06 prot_A8I263 [cytosol] + pmet_AATC [chloroplast] -> 3-Sulfopyruvate [chloroplast] + L-Glutamate [chloroplast]. aspartate aminotransferase, cysteate forming (No1), encoded by A8I263.
- 3-Sulfopyruvate + L-Glutamate -> pmet_AATC_REV in the chloroplast. aspartate aminotransferase, cysteate forming (reversible) (arm), encoded by A8I263 or A8J129 or A0A2K3E3U1.
- 4.1459e-07 prot_A8I263 [cytosol] + pmet_AATC_REV [chloroplast] -> 2-Oxoglutarate [chloroplast] + L-Cysteate [chloroplast]. aspartate aminotransferase, cysteate forming (reversible) (No1), encoded by A8I263.
- 4.1459e-07 prot_A8J129 [cytosol] + pmet_AATC_REV [chloroplast] -> 2-Oxoglutarate [chloroplast] + L-Cysteate [chloroplast]. aspartate aminotransferase, cysteate forming (reversible) (No2), encoded by A8J129.
- 4.1459e-07 prot_A0A2K3E3U1 [cytosol] + pmet_AATC_REV [chloroplast] -> 2-Oxoglutarate [chloroplast] + L-Cysteate [chloroplast]. aspartate aminotransferase, cysteate forming (reversible) (No3), encoded by A0A2K3E3U1.
- 1.2801e-06 prot_A8J129 [cytosol] + pmet_AATC [chloroplast] -> 3-Sulfopyruvate [chloroplast] + L-Glutamate [chloroplast]. aspartate aminotransferase, cysteate forming (No2), encoded by A8J129.
- 1.2801e-06 prot_A0A2K3E3U1 [cytosol] + pmet_AATC [chloroplast] -> 3-Sulfopyruvate [chloroplast] + L-Glutamate [chloroplast]. aspartate aminotransferase, cysteate forming (No3), encoded by A0A2K3E3U1.
- 4.1459e-07 prot_A8J129 [cytosol] + pmet_CYSAT [chloroplast] -> 2-Oxoglutarate [chloroplast] + L-Cysteine [chloroplast]. aspartate aminotransferase, cysteine forming, mitochondria (No2), encoded by A8J129.
- 4.1459e-07 prot_A0A2K3DMH6 [cytosol] + pmet_CYSAT [chloroplast] -> 2-Oxoglutarate [chloroplast] + L-Cysteine [chloroplast]. aspartate aminotransferase, cysteine forming, mitochondria (No3), encoded by A0A2K3DMH6.
- 1.2801e-06 prot_A8J129 [cytosol] + pmet_AATG [chloroplast] -> 3-Sulfinopyruvate [chloroplast] + L-Glutamate [chloroplast]. aspartate aminotransferase, glutamate forming (No2), encoded by A8J129.
- 1.2801e-06 prot_A0A2K3E3U1 [cytosol] + pmet_AATG [chloroplast] -> 3-Sulfinopyruvate [chloroplast] + L-Glutamate [chloroplast]. aspartate aminotransferase, glutamate forming (No3), encoded by A0A2K3E3U1.
- pmet_CYSDO [chloroplast] + 7.716e-05 prot_A8IE68 [cytosol] -> 3-Sulfino-L-alanine [chloroplast] + H+ [chloroplast]. cysteine dioxygenase (No2), encoded by A8IE68.
- Acetyl-CoA + L-Serine -> pmet_SAT in the chloroplast. serine O-acetyltransferase (arm), encoded by A8JDD3 or Q8LPN9.
- pmet_SAT [chloroplast] + 2.356e-06 prot_A8JDD3 [cytosol] -> O-Acetyl-L-serine [chloroplast] + CoA [chloroplast]. serine O-acetyltransferase (No1), encoded by A8JDD3.
- O-Acetyl-L-serine + Hydrogen sulfide -> pmet_CYSS in the chloroplast. cysteine synthase (arm), encoded by A8JFA4 or A8ISA9 or A0A2K3DX63 or A0A2K3DH20.
- 1.1973e-06 prot_A8JFA4 [cytosol] + pmet_CYSS [chloroplast] -> Acetate [chloroplast] + L-Cysteine [chloroplast]. cysteine synthase (No1), encoded by A8JFA4.
- 1.1973e-06 prot_A8ISA9 [cytosol] + pmet_CYSS [chloroplast] -> Acetate [chloroplast] + L-Cysteine [chloroplast]. cysteine synthase (No2), encoded by A8ISA9.
- 1.1973e-06 prot_A0A2K3DX63 [cytosol] + pmet_CYSS [chloroplast] -> Acetate [chloroplast] + L-Cysteine [chloroplast]. cysteine synthase (No3), encoded by A0A2K3DX63.
- 1.1973e-06 prot_A0A2K3DH20 [cytosol] + pmet_CYSS [chloroplast] -> Acetate [chloroplast] + L-Cysteine [chloroplast]. cysteine synthase (No4), encoded by A0A2K3DH20.
- O-Acetyl-L-serine + Reduced thioredoxin + Thiosulfate -> pmet_CYSS_trdrd in the chloroplast. cysteine synthase, thioredoxin (arm), encoded by (Q84XR8 and A0A2K3DH20) or (A0A2K3DSC9 and A0A2K3DH20) or (Q84XS2 and A0A2K3DH20) or (Q84XR8 and A8JFA4) or (A0A2K3DSC9 and A8JFA4) or (Q84XS2 and A8JFA4) or (Q84XR8 and A0A2K3DX63) or (A0A2K3DSC9 and A0A2K3DX63) or (Q84XS2 and A0A2K3DX63) or (Q84XR8 and A8ISA9) or (A0A2K3DSC9 and A8ISA9) or (Q84XS2 and A8ISA9).
- 1.1973e-06 prot_A0A2K3DH20 [cytosol] + pmet_CYSS_trdrd [chloroplast] + 1.1973e-06 prot_Q84XR8 [cytosol] -> Acetate [chloroplast] + L-Cysteine [chloroplast] + H+ [chloroplast] + HSO3- [chloroplast] + Oxidized thioredoxin [chloroplast]. cysteine synthase, thioredoxin (No1), encoded by Q84XR8 and A0A2K3DH20.
- 1.1973e-06 prot_A0A2K3DH20 [cytosol] + pmet_CYSS_trdrd [chloroplast] + 1.1973e-06 prot_A0A2K3DSC9 [cytosol] -> Acetate [chloroplast] + L-Cysteine [chloroplast] + H+ [chloroplast] + HSO3- [chloroplast] + Oxidized thioredoxin [chloroplast]. cysteine synthase, thioredoxin (No2), encoded by A0A2K3DSC9 and A0A2K3DH20.
- 1.1973e-06 prot_A0A2K3DH20 [cytosol] + pmet_CYSS_trdrd [chloroplast] + 1.1973e-06 prot_Q84XS2 [cytosol] -> Acetate [chloroplast] + L-Cysteine [chloroplast] + H+ [chloroplast] + HSO3- [chloroplast] + Oxidized thioredoxin [chloroplast]. cysteine synthase, thioredoxin (No3), encoded by Q84XS2 and A0A2K3DH20.
- 1.1973e-06 prot_A8JFA4 [cytosol] + pmet_CYSS_trdrd [chloroplast] + 1.1973e-06 prot_Q84XR8 [cytosol] -> Acetate [chloroplast] + L-Cysteine [chloroplast] + H+ [chloroplast] + HSO3- [chloroplast] + Oxidized thioredoxin [chloroplast]. cysteine synthase, thioredoxin (No4), encoded by Q84XR8 and A8JFA4.
- 1.1973e-06 prot_A8JFA4 [cytosol] + pmet_CYSS_trdrd [chloroplast] + 1.1973e-06 prot_A0A2K3DSC9 [cytosol] -> Acetate [chloroplast] + L-Cysteine [chloroplast] + H+ [chloroplast] + HSO3- [chloroplast] + Oxidized thioredoxin [chloroplast]. cysteine synthase, thioredoxin (No5), encoded by A0A2K3DSC9 and A8JFA4.
- 1.1973e-06 prot_A8JFA4 [cytosol] + pmet_CYSS_trdrd [chloroplast] + 1.1973e-06 prot_Q84XS2 [cytosol] -> Acetate [chloroplast] + L-Cysteine [chloroplast] + H+ [chloroplast] + HSO3- [chloroplast] + Oxidized thioredoxin [chloroplast]. cysteine synthase, thioredoxin (No6), encoded by Q84XS2 and A8JFA4.
- 1.1973e-06 prot_A0A2K3DX63 [cytosol] + pmet_CYSS_trdrd [chloroplast] + 1.1973e-06 prot_Q84XR8 [cytosol] -> Acetate [chloroplast] + L-Cysteine [chloroplast] + H+ [chloroplast] + HSO3- [chloroplast] + Oxidized thioredoxin [chloroplast]. cysteine synthase, thioredoxin (No7), encoded by Q84XR8 and A0A2K3DX63.
- 1.1973e-06 prot_A0A2K3DX63 [cytosol] + pmet_CYSS_trdrd [chloroplast] + 1.1973e-06 prot_A0A2K3DSC9 [cytosol] -> Acetate [chloroplast] + L-Cysteine [chloroplast] + H+ [chloroplast] + HSO3- [chloroplast] + Oxidized thioredoxin [chloroplast]. cysteine synthase, thioredoxin (No8), encoded by A0A2K3DSC9 and A0A2K3DX63.
- 1.1973e-06 prot_A0A2K3DX63 [cytosol] + pmet_CYSS_trdrd [chloroplast] + 1.1973e-06 prot_Q84XS2 [cytosol] -> Acetate [chloroplast] + L-Cysteine [chloroplast] + H+ [chloroplast] + HSO3- [chloroplast] + Oxidized thioredoxin [chloroplast]. cysteine synthase, thioredoxin (No9), encoded by Q84XS2 and A0A2K3DX63.
- 1.1973e-06 prot_A8ISA9 [cytosol] + pmet_CYSS_trdrd [chloroplast] + 1.1973e-06 prot_Q84XR8 [cytosol] -> Acetate [chloroplast] + L-Cysteine [chloroplast] + H+ [chloroplast] + HSO3- [chloroplast] + Oxidized thioredoxin [chloroplast]. cysteine synthase, thioredoxin (No10), encoded by Q84XR8 and A8ISA9.
- 1.1973e-06 prot_A8ISA9 [cytosol] + pmet_CYSS_trdrd [chloroplast] + 1.1973e-06 prot_A0A2K3DSC9 [cytosol] -> Acetate [chloroplast] + L-Cysteine [chloroplast] + H+ [chloroplast] + HSO3- [chloroplast] + Oxidized thioredoxin [chloroplast]. cysteine synthase, thioredoxin (No11), encoded by A0A2K3DSC9 and A8ISA9.
- 1.1973e-06 prot_A8ISA9 [cytosol] + pmet_CYSS_trdrd [chloroplast] + 1.1973e-06 prot_Q84XS2 [cytosol] -> Acetate [chloroplast] + L-Cysteine [chloroplast] + H+ [chloroplast] + HSO3- [chloroplast] + Oxidized thioredoxin [chloroplast]. cysteine synthase, thioredoxin (No12), encoded by Q84XS2 and A8ISA9.
- pmet_SAT [chloroplast] + 2.356e-06 prot_Q8LPN9 [cytosol] -> O-Acetyl-L-serine [chloroplast] + CoA [chloroplast]. serine O-acetyltransferase (No2), encoded by Q8LPN9.
- Acetyl-CoA + L-Serine -> pmet_SATm in the mitochondria. serine O-acetyltransferase, mitochondria (arm), encoded by A8JDD3 or Q8LPN9.
- 2.356e-06 prot_A8JDD3 [cytosol] + pmet_SATm [mitochondria] -> O-Acetyl-L-serine [mitochondria] + CoA [mitochondria]. serine O-acetyltransferase, mitochondria (No1), encoded by A8JDD3.
- 2.356e-06 prot_Q8LPN9 [cytosol] + pmet_SATm [mitochondria] -> O-Acetyl-L-serine [mitochondria] + CoA [mitochondria]. serine O-acetyltransferase, mitochondria (No2), encoded by Q8LPN9.
- 2-Oxoglutarate + L-Cysteate -> pmet_AATCm in the mitochondria. aspartate aminotransferase, cysteate forming, mitochondria (arm), encoded by A8I263 or A8J129 or A0A2K3DMH6 or A0A2K3E3U1.
- 1.2801e-06 prot_A8I263 [cytosol] + pmet_AATCm [mitochondria] -> 3-Sulfopyruvate [mitochondria] + L-Glutamate [mitochondria]. aspartate aminotransferase, cysteate forming, mitochondria (No1), encoded by A8I263.
- 3-Sulfopyruvate + L-Glutamate -> pmet_AATCm_REV in the mitochondria. aspartate aminotransferase, cysteate forming, mitochondria (reversible) (arm), encoded by A8I263 or A8J129 or A0A2K3DMH6 or A0A2K3E3U1.
- 4.1459e-07 prot_A8I263 [cytosol] + pmet_AATCm_REV [mitochondria] -> 2-Oxoglutarate [mitochondria] + L-Cysteate [mitochondria]. aspartate aminotransferase, cysteate forming, mitochondria (reversible) (No1), encoded by A8I263.
- 3-Sulfino-L-alanine + 2-Oxoglutarate -> pmet_AATGm in the mitochondria. aspartate aminotransferase, glutamate forming, mitochondria (arm), encoded by A8I263 or A8J129 or A0A2K3DMH6 or A0A2K3E3U1.
- 1.2801e-06 prot_A8I263 [cytosol] + pmet_AATGm [mitochondria] -> 3-Sulfinopyruvate [mitochondria] + L-Glutamate [mitochondria]. aspartate aminotransferase, glutamate forming, mitochondria (No1), encoded by A8I263.
- L-Glutamate + Mercaptopyruvate -> pmet_CYSATm in the mitochondria. aspartate aminotransferase, cysteine forming (arm), encoded by A8I263 or A8J129.
- 4.1459e-07 prot_A8I263 [cytosol] + pmet_CYSATm [mitochondria] -> 2-Oxoglutarate [mitochondria] + L-Cysteine [mitochondria]. aspartate aminotransferase, cysteine forming (No1), encoded by A8I263.
- 4.1459e-07 prot_A8J129 [cytosol] + pmet_CYSATm [mitochondria] -> 2-Oxoglutarate [mitochondria] + L-Cysteine [mitochondria]. aspartate aminotransferase, cysteine forming (No2), encoded by A8J129.
- 1.2801e-06 prot_A8J129 [cytosol] + pmet_AATGm [mitochondria] -> 3-Sulfinopyruvate [mitochondria] + L-Glutamate [mitochondria]. aspartate aminotransferase, glutamate forming, mitochondria (No2), encoded by A8J129.
- 1.2801e-06 prot_A0A2K3DMH6 [cytosol] + pmet_AATGm [mitochondria] -> 3-Sulfinopyruvate [mitochondria] + L-Glutamate [mitochondria]. aspartate aminotransferase, glutamate forming, mitochondria (No3), encoded by A0A2K3DMH6.
- 1.2801e-06 prot_A0A2K3E3U1 [cytosol] + pmet_AATGm [mitochondria] -> 3-Sulfinopyruvate [mitochondria] + L-Glutamate [mitochondria]. aspartate aminotransferase, glutamate forming, mitochondria (No4), encoded by A0A2K3E3U1.
- 4.1459e-07 prot_A8J129 [cytosol] + pmet_AATCm_REV [mitochondria] -> 2-Oxoglutarate [mitochondria] + L-Cysteate [mitochondria]. aspartate aminotransferase, cysteate forming, mitochondria (reversible) (No2), encoded by A8J129.
- 4.1459e-07 prot_A0A2K3DMH6 [cytosol] + pmet_AATCm_REV [mitochondria] -> 2-Oxoglutarate [mitochondria] + L-Cysteate [mitochondria]. aspartate aminotransferase, cysteate forming, mitochondria (reversible) (No3), encoded by A0A2K3DMH6.
- 4.1459e-07 prot_A0A2K3E3U1 [cytosol] + pmet_AATCm_REV [mitochondria] -> 2-Oxoglutarate [mitochondria] + L-Cysteate [mitochondria]. aspartate aminotransferase, cysteate forming, mitochondria (reversible) (No4), encoded by A0A2K3E3U1.
- 1.2801e-06 prot_A8J129 [cytosol] + pmet_AATCm [mitochondria] -> 3-Sulfopyruvate [mitochondria] + L-Glutamate [mitochondria]. aspartate aminotransferase, cysteate forming, mitochondria (No2), encoded by A8J129.
- 1.2801e-06 prot_A0A2K3DMH6 [cytosol] + pmet_AATCm [mitochondria] -> 3-Sulfopyruvate [mitochondria] + L-Glutamate [mitochondria]. aspartate aminotransferase, cysteate forming, mitochondria (No3), encoded by A0A2K3DMH6.
- 1.2801e-06 prot_A0A2K3E3U1 [cytosol] + pmet_AATCm [mitochondria] -> 3-Sulfopyruvate [mitochondria] + L-Glutamate [mitochondria]. aspartate aminotransferase, cysteate forming, mitochondria (No4), encoded by A0A2K3E3U1.
- ATP + L-Cysteine + tRNA(Cys) -> pmet_CYSTL in the cytosol. cysteine---tRNA ligase (arm), encoded by A0A2K3DWZ7 or A0A2K3E8I8.
- pmet_CYSTL + 2.6969e-05 prot_A0A2K3DWZ7 -> AMP + L-Cysteinyl-tRNA(Cys) + H+ + Diphosphate in the cytosol. cysteine---tRNA ligase (No1), encoded by A0A2K3DWZ7.
- L-Cysteinyl-tRNA(Cys) + H2O -> pmet_CYSTAH in the cytosol. Cysteine-tRNA aminoacylhydrolase (arm), encoded by A0A2K3CS54 or A0A2K3E085.
- 0.00021368 prot_A0A2K3CS54 + pmet_CYSTAH -> L-Cysteine + tRNA(Cys) in the cytosol. Cysteine-tRNA aminoacylhydrolase (No1), encoded by A0A2K3CS54.
- 0.00021368 prot_A0A2K3E085 + pmet_CYSTAH -> L-Cysteine + tRNA(Cys) in the cytosol. Cysteine-tRNA aminoacylhydrolase (No2), encoded by A0A2K3E085.
- pmet_CYSTL + 2.6969e-05 prot_A0A2K3E8I8 -> AMP + L-Cysteinyl-tRNA(Cys) + H+ + Diphosphate in the cytosol. cysteine---tRNA ligase (No2), encoded by A0A2K3E8I8.

Genes: A0A2K3CUB3, A8I263, A8J129, A0A2K3E3U1, A0A2K3DMH6, A0A2K3DWK5, A8IE68, A8JFA4, A8ISA9, A0A2K3DX63, A0A2K3DH20, Q84XR8, A0A2K3DSC9, Q84XS2, A0A2K3DWZ7, A0A2K3E8I8, A0A2K3CS54, A0A2K3E085, A8JDD3, Q8LPN9